One subsystem of KBase model GCF_000471025.2, a genome-scale metabolic model of Chlamydia gallinacea 08-1274/3: 25 reactions and 17 genes.
The model file names no subsystems; reactions are grouped by the subsystem or pathway that their identifiers have in BiGG, VMH, KEGG or MetaCyc, so a group may be only a fragment of its pathway.

1. ATP:CMP phosphotransferase, EC 2.7.4.14, 2.7.4.25
   ATP + CMP + H+ ⇌ ADP + CDP  (cytosol)
   Genes: cmk

2. 2'-Deoxycytidine diphosphate:oxidized-thioredoxin 2'-oxidoreductase, EC 1.17.4.1
   CDP + trdrd → H2O + dCDP + trdox  (cytosol)
   Genes: M787_RS00745 or M787_RS00750

3. ATP:dCDP phosphotransferase, EC 2.7.4.6
   ATP + dCDP ⇌ ADP + dCTP  (cytosol)
   Genes: ndk

4. dCTP aminohydrolase, EC 3.5.4.13
   H2O + H+ + dCTP → NH3 + dUTP  (cytosol)
   Genes: dcd

5. ATP:dUDP phosphotransferase, EC 2.7.4.6
   ATP + dUDP ⇌ ADP + dUTP  (cytosol)
   Genes: ndk

6. dUTP nucleotidohydrolase, EC 3.6.1.19, 3.6.1.23
   H2O + dUTP → PPi + 2 H+ + dUMP  (cytosol)
   Genes: dut

7. 2'-Deoxyuridine 5'-monophosphate phosphohydrolase, EC 3.1.3.5
   H2O + dUMP → Phosphate + Deoxyuridine  (cytosol)
   Genes: surE

8. 5,10-Methylenetetrahydrofolate:dUMP C-methyltransferase, EC 2.1.1.45
   5-10-Methylenetetrahydrofolate + dUMP → dTMP + Dihydrofolate  (cytosol)

9. ATP:dTMP phosphotransferase, EC 2.7.4.12, 2.7.4.13, 2.7.4.9
   ATP + H+ + dTMP ⇌ ADP + dTDP  (cytosol)
   Genes: tmk

10. ATP:dTDP phosphotransferase, EC 2.7.4.6
   ATP + dTDP ⇌ ADP + TTP  (cytosol)
   Genes: ndk

11. ATP:dCMP phosphotransferase, EC 2.7.4.14, 2.7.4.25
   ATP + H+ + dCMP ⇌ ADP + dCDP  (cytosol)
   Genes: cmk

12. NADPH:oxidized-thioredoxin oxidoreductase, EC 1.6.4.5, 1.8.1.9
   NADPH + H+ + trdox ⇌ NADP + trdrd  (cytosol)
   Genes: trxB

13. 2'-Deoxyuridine 5'-diphosphate:oxidized-thioredoxin 2'-oxidoreductase, EC 1.17.4.1
   UDP + trdrd → H2O + dUDP + trdox  (cytosol)
   Genes: M787_RS00745 or M787_RS00750

14. ATP:CDP phosphotransferase, EC 2.7.4.6
   ATP + CDP ⇌ ADP + CTP  (cytosol)
   Genes: ndk

15. UTP:L-glutamine amido-ligase (ADP-forming), EC 6.3.4.2
   H2O + ATP + L-Glutamine + UTP ⇌ ADP + Phosphate + L-Glutamate + CTP + 2 H+  (cytosol)
   Genes: M787_RS04600

16. UTP:ammonia ligase(ADP-forming), EC 6.3.4.2
   ATP + NH3 + UTP ⇌ ADP + Phosphate + CTP + 2 H+  (cytosol)
   Genes: M787_RS04600

17. CTP aminohydrolase, EC 3.5.4.13
   H2O + CTP + H+ → NH3 + UTP  (cytosol)
   Genes: dcd

18. ATP:UDP phosphotransferase, EC 2.7.4.6
   ATP + UDP ⇌ ADP + UTP  (cytosol)
   Genes: ndk

19. ITP:cytidine 5'-phosphotransferase, EC 2.7.1.48
   ITP + Cytidine ⇌ CMP + H+ + IDP  (cytosol)
   Genes: cmk

20. uracil hydro-lyase (adding D-ribose 5-phosphate;pseudouridine-5'-phosphate-forming), EC 3.2.-.-, 4.2.1.70
   Uracil + ribose-5-phosphate → H2O + Pseudouridine 5'-phosphate  (cytosol)
   Genes: (truB and truA) or (M787_RS02025 and M787_RS01350 and M787_RS03735)

21. P1,P4-bis(5'-uridyl)-tetraphosphate uridylohydrolase, EC 3.6.1.17
   H2O + UppppU → UTP + H+ + UMP  (cytosol)
   Genes: M787_RS03190

22. (S)-Dihydroorotate amidohydrolase, EC 3.5.2.3
   H+ + N-Carbamoyl-L-aspartate → H2O + S-Dihydroorotate  (cytosol)

23. (S)-dihydroorotate:fumarate oxidoreductase, EC 1.3.3.1, 1.3.98.1
   O2 + S-Dihydroorotate → H2O2 + Orotate  (cytosol)

24. Orotidine-5'-phosphate:diphosphate phospho-alpha-D-ribosyl-transferase, EC 2.4.2.10
   PRPP + Orotate → PPi + H+ + Orotidylic acid  (cytosol)
   Genes: M787_RS02600

25. orotidine-5'-phosphate carboxy-lyase (UMP-forming), EC 4.1.1.23
   H+ + Orotidylic acid → CO2 + UMP  (cytosol)

Genes: cmk, ndk, M787_RS02600, truB, truA, M787_RS02025, M787_RS01350, M787_RS03735, M787_RS04600, M787_RS03190, dcd, M787_RS00745, M787_RS00750, surE, dut, tmk, trxB

Subsystem: Pyrimidine metabolism